PWY-8443 in Nostoc punctiforme
Subsystem of Nostoc-punctiforme (paromita98/RECONSTRUCTION-OF-GENOME-SCALE-METABOLIC-MODEL), a genome-scale metabolic model of Nostoc punctiforme. It holds 3 reactions and 2 genes.

1. L-serine ammonia-lyase, EC 4.3.1.19, 4.2.1.16
   L-Serine => Pyruvate + NH3  (cytosol)

2. alanine racemase, EC 5.1.1.10, 5.1.1.1
   L-Alanine <=> D-Alanine  (cytosol)
   Genes: NC_010628_1_6948520_6949632

3. L-threonine ammonia-lyase (2-oxobutanoate-forming), EC 4.3.1.19, 4.2.1.16
   L-Threonine => NH3 + 2-Oxobutyrate  (cytosol)
   Genes: NC_010628_1_935272_933761

Genes: NC_010628_1_6948520_6949632, NC_010628_1_935272_933761